Cardiolipin Biosynthesis CL(16:1(9Z)/16:0/18:2(9Z,12Z)/16:1(9Z)) (SMP0027509, PW028386)

Organism: Homo sapiens
Category: Metabolite Pathway / Metabolic

Description:
Cardiolipin (CL) is an important component of the inner mitochondrial membrane where it constitutes about 20% of the total lipid composition. It is essential for the optimal function of numerous enzymes that are involved in mitochondrial energy metabolism. (Wikipedia) Cardiolipin biosynthesis occurs mainly in the mitochondria, but there also exists an alternative synthesis route for CDP-diacylglycerol that takes place in the endoplasmic reticulum. This second route may supplement this pathway. All membrane-localized enzymes are coloured dark green in the image. First, dihydroxyacetone phosphate (or glycerone phosphate) from glycolysis is used by the cytosolic enzyme glycerol-3-phosphate dehydrogenase [NAD(+)] to synthesize sn-glycerol 3-phosphate. Second, the mitochondrial outer membrane enzyme glycerol-3-phosphate acyltransferase esterifies an acyl-group to the sn-1 position of sn-glycerol 3-phosphate to form 1-acyl-sn-glycerol 3-phosphate (lysophosphatidic acid or LPA). Third, the enzyme 1-acyl-sn-glycerol-3-phosphate acyltransferase converts LPA into phosphatidic acid (PA or 1,2-diacyl-sn-glycerol 3-phosphate) by esterifying an acyl-group to the sn-2 position of the glycerol backbone. PA is then transferred to the inner mitochondrial membrane to continue cardiolipin synthesis. Fourth, magnesium-dependent phosphatidate cytidylyltransferase catalyzes the conversion of PA into CDP-diacylglycerol. Fifth, CDP-diacylglycerol--glycerol-3-phosphate 3-phosphatidyltransferase synthesizes phosphatidylglycerophosphate (PGP). Sixth, phosphatidylglycerophosphatase and protein-tyrosine phosphatase dephosphorylates PGP to form phosphatidylglycerol (PG). Last, cardiolipin synthase catalyzes the synthesis of cardiolipin by transferring a phosphatidyl group from a second CDP-diacylglycerol to PG. It requires a divalent metal cation cofactor.

Steps:
1. NADH + Dihydroxyacetone phosphate + Hydrogen Ion => NAD + Glycerol 3-phosphate; enzyme: Glycerol-3-phosphate dehydrogenase [NAD(+)], cytoplasmic (GPD1)
2. Palmitoleyl-CoA + Glycerol 3-phosphate => Coenzyme A + LPA(16:1(9Z)/0:0); enzyme: Glycerol-3-phosphate acyltransferase 1, mitochondrial (GPAM)
3. LPA(16:1(9Z)/0:0) + Palmityl-CoA => Coenzyme A + PA(16:1(9Z)/16:0); enzyme: 1-acyl-sn-glycerol-3-phosphate acyltransferase epsilon (AGPAT5)
4. Cytidine triphosphate + PA(16:1(9Z)/16:0) => CDP-DG(16:1(9Z)/16:0) + Pyrophosphate; enzyme: Phosphatidate cytidylyltransferase 2 (CDS2); EC 2.7.7.41
5. CDP-DG(16:1(9Z)/16:0) + Glycerol 3-phosphate => Cytidine monophosphate + PGP(16:1(9Z)/16:0); enzyme: CDP-diacylglycerol--glycerol-3-phosphate 3-phosphatidyltransferase, mitochondrial (PGS1); EC 2.7.8.5
6. PGP(16:1(9Z)/16:0) + Water => PG(16:1(9Z)/16:0) + Phosphate; enzyme: Phosphatidylglycerophosphatase and protein-tyrosine phosphatase 1 (PTPMT1)
7. PG(16:1(9Z)/16:0) + CDP-DG(18:2(9Z,12Z)/16:1(9Z)) => Cytidine monophosphate + CL(16:1(9Z)/16:0/18:2(9Z,12Z)/16:1(9Z)); enzyme: Cardiolipin synthase (CRLS1)

Linked pathways:
Glycolysis via Dihydroxyacetone phosphate

Proteins:
Phosphatidate cytidylyltransferase 2 (CDS2, O95674); Cardiolipin synthase (CRLS1, Q9UJA2); CDP-diacylglycerol--glycerol-3-phosphate 3-phosphatidyltransferase, mitochondrial (PGS1, Q32NB8); Glycerol-3-phosphate acyltransferase 1, mitochondrial (GPAM, Q9HCL2); Glycerol-3-phosphate dehydrogenase [NAD(+)], cytoplasmic (GPD1, P21695); Phosphatidylglycerophosphatase and protein-tyrosine phosphatase 1 (PTPMT1, Q8WUK0); 1-acyl-sn-glycerol-3-phosphate acyltransferase epsilon (AGPAT5, Q9NUQ2)

Metabolites:
CDP-DG(16:1(9Z)/16:0); CDP-DG(18:2(9Z,12Z)/16:1(9Z)); CL(16:1(9Z)/16:0/18:2(9Z,12Z)/16:1(9Z)); Coenzyme A; Cytidine monophosphate; Cytidine triphosphate; Dihydroxyacetone phosphate; Glycerol 3-phosphate; Hydrogen Ion; LPA(16:1(9Z)/0:0); NAD; NADH; PA(16:1(9Z)/16:0); PG(16:1(9Z)/16:0); PGP(16:1(9Z)/16:0); Palmitoleyl-CoA; Palmityl-CoA; Phosphate; Pyrophosphate; Water

References:
PMID 16678169, PMID 21173190, PMID 22409430, PMID 18238778, PMID 16460752, PMID 24549054, PMID 7772607, PMID 14702039, PMID 17974005